One subsystem of AGORA2 Pseudomonas aeruginosa PA45, a genome-scale metabolic model of Pseudomonas aeruginosa PA45, version 2.01: 9 reactions and 14 genes.
Reactions are grouped by the subsystem they have in other AGORA2 strains.

1. D-2,3-Dikety 4-deoxy-epi-inisitol dehydratase, EC 3.7.1.22
   D-2,3-Diketo 4-deoxy-epi-inositol + H2O → 5-Deoxy glucuronic acid + H+  (cytoplasm)
   Genes: H734_RS10785
   MetaNetX MNXR75503

2. 1-Phosphatidyl-1D-Myo-Inositol-3, 4-Bisphosphate 4-Phosphohydrolase, EC 3.1.3.66
   H2O + 1-phosphatidyl-1D-myo-inositol 3,4-bisphosphate(5-) → 1-phosphatidyl-1D-myo-inositol 3-phosphate(3-) + phosphate  (cytoplasm)
   Genes: H734_RS24805
   Rhea 17196; KEGG R07299

3. Inositol-1, 4, 5-Trisphosphate 3-Kinase
   ATP + 1D-myo-inositol 1,4,5-trisphosphate(6-) → ADP + H+ + 1D-myo-inositol 1,3,4,5-tetrakisphosphate(8-)  (cytoplasm)
   Genes: WP_003091159.1 or H734_RS11190
   MetaNetX MNXR101564

4. Myo-Inositol 1-Phosphatase, EC 3.1.3.25
   H2O + 1D-myo-inositol 1-phosphate(2-) → myo-inositol + phosphate  (cytoplasm)
   Genes: H734_RS15500
   Rhea 27673; KEGG R01185; MetaNetX MNXR101570

5. Inositol-3, 4-Bisphosphate 4-Phosphatase, EC 3.1.3.66
   H2O + 1D-myo-Inositol 3,4-bisphosphate → 1D-myo-inositol 3-phosphate(2-) + phosphate  (cytoplasm)
   Genes: H734_RS24805
   MetaNetX MNXR100776

6. Myo-Inositol 3-Phosphatase, EC 3.1.3.25
   H2O + 1D-myo-inositol 3-phosphate(2-) → myo-inositol + phosphate  (cytoplasm)
   Genes: H734_RS15500
   Rhea 30742; KEGG R01187; MetaNetX MNXR101574

7. Myo-Inositol 4-Phosphatase, EC 3.1.3.25
   H2O + 1D-myo-inositol 4-phosphate(2-) → myo-inositol + phosphate  (cytoplasm)
   Genes: H734_RS15500
   Rhea 30738; KEGG R01186; MetaNetX MNXR101579

8. myo-Inositol-hexakisphosphate 6-phosphohydrolase
   H2O + myo-inositol hexakisphosphate(12-) ⇌ myo-inositol 1,3,4,5,6-pentakisphosphate(10-) + phosphate  (cytoplasm)
   Genes: H734_RS26705 or H734_RS04160 or H734_RS23640 or H734_RS12580 or H734_RS28620 or H734_RS01080 or H734_RS25400 or WP_003457464.1

9. ATP:1-phosphatidyl-1D-myo-inositol-4-phosphate 5-phosphotransferase
   ATP + 1-phosphatidyl-1D-myo-inositol 4-phosphate(3-) ⇌ ADP + H+ + phosphatidylinositol 4,5-bisphosphate  (cytoplasm)
   Genes: WP_003095833.1

Subsystem: Inositol phosphate metabolism